142 (SBRG/bigg_models): Transport, Inner Membrane (part 2 of 2)
Organism: an organism or community that the file does not name
326 reactions and 245 genes.

reaction | equation | compartment | EC | gene rule | PMID
Isethionate transport via ABC system (periplasm) | Isethionic acid [periplasm] + ATP [cytosol] + H2O [cytosol] -> H+ [cytosol] + Phosphate [cytosol] + ADP [cytosol] + Isethionic acid [cytosol] | several | - | (EcolC_3263 and EcolC_3262 and EcolC_3261) or (EcolC_2660 and EcolC_2663 and EcolC_2662) | -
KDO(2)-lipid IV A transport via ABC system (periplasm) | ATP [cytosol] + H2O [cytosol] + KDO(2)-lipid IV(A) [cytosol] -> Phosphate [cytosol] + ADP [cytosol] + H+ [cytosol] + KDO(2)-lipid IV(A) [periplasm] | several | - | EcolC_2682 | -
L-LACt2rpp | H+ [periplasm] + L-Lactate [periplasm] <-> H+ [cytosol] + L-Lactate [cytosol] | several | - | EcolC_0105 or EcolC_0726 | -
L-alanyl-D-glutamate transport in via proton symport (periplasm) | L-alanine-D-glutamate [periplasm] + H+ [periplasm] -> H+ [cytosol] + L-alanine-D-glutamate [cytosol] | several | - | EcolC_1995 or EcolC_0220 or EcolC_3897 or EcolC_2946 | -
L-alanyl-L-glutamate transport in via proton symport (periplasm) | H+ [periplasm] + L-alanine-L-glutamate [periplasm] -> L-alanine-L-glutamate [cytosol] + H+ [cytosol] | several | - | EcolC_1995 or EcolC_0220 or EcolC_3897 or EcolC_2946 | -
L-leucine transport via ABC system (periplasm) | L-Leucine [periplasm] + ATP [cytosol] + H2O [cytosol] -> Phosphate [cytosol] + H+ [cytosol] + ADP [cytosol] + L-Leucine [cytosol] | several | - | (EcolC_0262 and EcolC_0261 and EcolC_0259 and EcolC_0256 and EcolC_0260) or (EcolC_0262 and EcolC_0261 and EcolC_0259 and EcolC_0258 and EcolC_0260) | -
L-leucine reversible transport via proton symport (periplasm) | H+ [periplasm] + L-Leucine [periplasm] <-> L-Leucine [cytosol] + H+ [cytosol] | several | - | EcolC_3232 | -
Lipoate transport via proton symport (periplasm) | H+ [periplasm] + Lipoate [periplasm] -> H+ [cytosol] + Lipoate [cytosol] | several | - | - | -
L-Lyxose transport via proton symport (periplasm) | L-Lyxose [periplasm] + H+ [periplasm] -> H+ [cytosol] + L-Lyxose [cytosol] | several | - | EcolC_4110 | -
D-Malate transport via proton symport (2 H) (periplasm) | D-Malate [periplasm] + 2 H+ [periplasm] -> 2 H+ [cytosol] + D-Malate [cytosol] | several | - | EcolC_0189 | -
Maltohexaose transport via ABC system (periplasm) | H2O [cytosol] + ATP [cytosol] + Maltohexaose [periplasm] -> ADP [cytosol] + H+ [cytosol] + Phosphate [cytosol] + Maltohexaose [cytosol] | several | - | EcolC_3995 and EcolC_3996 and EcolC_3997 and EcolC_3994 | -
Maltopentaose transport via ABC system (periplasm) | Maltopentaose [periplasm] + ATP [cytosol] + H2O [cytosol] -> ADP [cytosol] + Maltopentaose [cytosol] + Phosphate [cytosol] + H+ [cytosol] | several | - | EcolC_3995 and EcolC_3996 and EcolC_3997 and EcolC_3994 | -
Maltotriose transport via ABC system (periplasm) | Maltotriose [periplasm] + H2O [cytosol] + ATP [cytosol] -> H+ [cytosol] + ADP [cytosol] + Phosphate [cytosol] + Maltotriose [cytosol] | several | 3.6.3 | EcolC_3995 and EcolC_3996 and EcolC_3997 and EcolC_3994 | -
Maltotetraose transport via ABC system (periplasm) | H2O [cytosol] + Maltotetraose [periplasm] + ATP [cytosol] -> ADP [cytosol] + Maltotetraose [cytosol] + Phosphate [cytosol] + H+ [cytosol] | several | 3.6.3 | EcolC_3995 and EcolC_3996 and EcolC_3997 and EcolC_3994 | -
Maltose transport via ABC system (periplasm) | H2O [cytosol] + Maltose [periplasm] + ATP [cytosol] -> H+ [cytosol] + Phosphate [cytosol] + ADP [cytosol] + Maltose [cytosol] | several | 3.6.3.19 | EcolC_3995 and EcolC_3996 and EcolC_3997 and EcolC_3994 | -
Maltose transport via PEP:Pyr PTS (periplasm) | Maltose [periplasm] + Phosphoenolpyruvate [cytosol] -> Pyruvate [cytosol] + Maltose 6'-phosphate [cytosol] | several | - | EcolC_1261 and malX and EcolC_1263 and EcolC_1262 | -
Mannose-6-phosphate transport via phosphate antiport (periplasm) | D-Mannose 6-phosphate [periplasm] + 2 Phosphate [cytosol] -> 2 Phosphate [periplasm] + D-Mannose 6-phosphate [cytosol] | several | - | EcolC_0033 | -
2-O-alpha-mannosyl-D-glycerate transport via PEP:Pyr PTS (periplasm) | Phosphoenolpyruvate [cytosol] + 2(alpha-D-Mannosyl)-D-glycerate [periplasm] -> Pyruvate [cytosol] + 2(alpha-D-Mannosyl-6-phosphate)-D-glycerate [cytosol] | several | - | EcolC_2925 and EcolC_1263 and EcolC_1262 | -
D-mannose transport via PEP:Pyr PTS (periplasm) | D-Mannose [periplasm] + Phosphoenolpyruvate [cytosol] -> Pyruvate [cytosol] + D-Mannose 6-phosphate [cytosol] | several | - | manX and EcolC_1814 and EcolC_1813 and EcolC_1263 and EcolC_1262 | -
Methanol reversible transport via diffusion (periplasm) | Methanol [periplasm] <-> Methanol [cytosol] | several | - | none (spontaneous) | -
D-methionine transport via ABC system (periplasm) | D-Methionine [periplasm] + H2O [cytosol] + ATP [cytosol] -> Phosphate [cytosol] + H+ [cytosol] + ADP [cytosol] + D-Methionine [cytosol] | several | - | EcolC_3461 and EcolC_3460 and EcolC_3462 | -
L-methionine S-oxide transport via ABC system (periplasm) | ATP [cytosol] + H2O [cytosol] + L-Methionine Sulfoxide [periplasm] -> ADP [cytosol] + H+ [cytosol] + L-Methionine Sulfoxide [cytosol] + Phosphate [cytosol] | several | - | - | -
L-methionine R-oxide transport via ABC system (periplasm) | L-methionine-R-sulfoxide [periplasm] + ATP [cytosol] + H2O [cytosol] -> H+ [cytosol] + Phosphate [cytosol] + ADP [cytosol] + L-methionine-R-sulfoxide [cytosol] | several | - | - | -
L-methionine transport via ABC system (periplasm) | H2O [cytosol] + ATP [cytosol] + L-Methionine [periplasm] -> Phosphate [cytosol] + H+ [cytosol] + L-Methionine [cytosol] + ADP [cytosol] | several | - | EcolC_3461 and EcolC_3460 and EcolC_3462 | -
Mannitol transport via PEP:Pyr PTS (periplasm) | D-Mannitol [periplasm] + Phosphoenolpyruvate [cytosol] -> D-Mannitol 1-phosphate [cytosol] + Pyruvate [cytosol] | several | - | EcolC_0113 and EcolC_1263 and EcolC_1262 | -
Manganese (Mn+2) transport in via proton symport (periplasm) | H+ [periplasm] + Mn2+ [periplasm] -> Mn2+ [cytosol] + H+ [cytosol] | several | - | EcolC_1278 | -
Methanesulfonate transport via ABC system (periplasm) | ATP [cytosol] + methanesulfonate [periplasm] + H2O [cytosol] -> H+ [cytosol] + Phosphate [cytosol] + methanesulfonate [cytosol] + ADP [cytosol] | several | - | EcolC_2660 and EcolC_2663 and EcolC_2662 | -
Nicotinic acid uptake (periplasm) | Nicotinate [periplasm] -> Nicotinate [cytosol] | several | - | - | -
NMN permease (periplasm) | NMN [periplasm] -> NMN [cytosol] | several | - | EcolC_2911 | -
NMN transport via NMN glycohydrolase (periplasm) | H2O [cytosol] + NMN [periplasm] -> H+ [cytosol] + alpha-D-Ribose 5-phosphate [cytosol] + Nicotinamide [cytosol] | several | 3.2.2.14 | - | -
Orotate transport via proton symport (2 H) (periplasm) | 2 H+ [periplasm] + Orotate [periplasm] -> 2 H+ [cytosol] + Orotate [cytosol] | several | - | EcolC_0189 | -
Phosphatidate transport via ABC system (n-C12:0, periplasm) | 1,2-didodecanoyl-sn-glycerol 3-phosphate [cytosol] + H2O [cytosol] + ATP [cytosol] -> H+ [cytosol] + ADP [cytosol] + Phosphate [cytosol] + 1,2-didodecanoyl-sn-glycerol 3-phosphate [periplasm] | several | - | EcolC_2682 | -
Phosphatidate transport via ABC system (n-C14:0, periplasm) | H2O [cytosol] + ATP [cytosol] + 1,2-ditetradecanoyl-sn-glycerol 3-phosphate [cytosol] -> H+ [cytosol] + ADP [cytosol] + Phosphate [cytosol] + 1,2-ditetradecanoyl-sn-glycerol 3-phosphate [periplasm] | several | - | EcolC_2682 | -
Phosphatidate transport via ABC system (n-C14:1, periplasm) | ATP [cytosol] + H2O [cytosol] + 1,2-ditetradec-7-enoyl-sn-glycerol 3-phosphate [cytosol] -> Phosphate [cytosol] + 1,2-ditetradec-7-enoyl-sn-glycerol 3-phosphate [periplasm] + H+ [cytosol] + ADP [cytosol] | several | - | EcolC_2682 | -
Phosphatidate transport via ABC system (n-C16:0, periplasm) | 1,2-dihexadecanoyl-sn-glycerol 3-phosphate [cytosol] + H2O [cytosol] + ATP [cytosol] -> 1,2-dihexadecanoyl-sn-glycerol 3-phosphate [periplasm] + Phosphate [cytosol] + H+ [cytosol] + ADP [cytosol] | several | - | EcolC_2682 | -
Phosphatidate transport via ABC system (n-C16:1, periplasm) | 1,2-dihexadec-9-enoyl-sn-glycerol 3-phosphate [cytosol] + H2O [cytosol] + ATP [cytosol] -> H+ [cytosol] + Phosphate [cytosol] + ADP [cytosol] + 1,2-dihexadec-9-enoyl-sn-glycerol 3-phosphate [periplasm] | several | - | EcolC_2682 | -
Phosphatidate transport via ABC system (n-C18:0, periplasm) | ATP [cytosol] + H2O [cytosol] + 1,2-dioctadecanoyl-sn-glycerol 3-phosphate [cytosol] -> H+ [cytosol] + Phosphate [cytosol] + 1,2-dioctadecanoyl-sn-glycerol 3-phosphate [periplasm] + ADP [cytosol] | several | - | EcolC_2682 | -
Phosphatidate transport via ABC system (n-C18:1, periplasm) | ATP [cytosol] + H2O [cytosol] + 1,2-dioctadec-11-enoyl-sn-glycerol 3-phosphate [cytosol] -> H+ [cytosol] + Phosphate [cytosol] + ADP [cytosol] + 1,2-dioctadec-11-enoyl-sn-glycerol 3-phosphate [periplasm] | several | - | EcolC_2682 | -
Phenylacetaldehyde reversible transport via proton symport (periplasm) | H+ [periplasm] + Phenylacetaldehyde [periplasm] <-> H+ [cytosol] + Phenylacetaldehyde [cytosol] | several | - | - | -
Phosphatidylethanolamine transport via ABC system (n-C12:0, periplasm) | phosphatidylethanolamine (didodecanoyl, n-C12:0) [cytosol] + ATP [cytosol] + H2O [cytosol] -> Phosphate [cytosol] + H+ [cytosol] + ADP [cytosol] + phosphatidylethanolamine (didodecanoyl, n-C12:0) [periplasm] | several | - | EcolC_2682 | -
Phosphatidylethanolamine transport via ABC system (n-C14:0, periplasm) | H2O [cytosol] + ATP [cytosol] + phosphatidylethanolamine (ditetradecanoyl, n-C14:0) [cytosol] -> ADP [cytosol] + H+ [cytosol] + Phosphate [cytosol] + phosphatidylethanolamine (ditetradecanoyl, n-C14:0) [periplasm] | several | - | EcolC_2682 | -
Phosphatidylethanolamine transport via ABC system (n-C14:1, periplasm) | phosphatidylethanolamine (ditetradec-7-enoyl, n-C14:1) [cytosol] + ATP [cytosol] + H2O [cytosol] -> H+ [cytosol] + ADP [cytosol] + Phosphate [cytosol] + phosphatidylethanolamine (ditetradec-7-enoyl, n-C14:1) [periplasm] | several | - | EcolC_2682 | -
Phosphatidylethanolamine transport via ABC system (n-C16:0, periplasm) | H2O [cytosol] + ATP [cytosol] + phosphatidylethanolamine (dihexadecanoyl, n-C16:0) [cytosol] -> Phosphate [cytosol] + ADP [cytosol] + H+ [cytosol] + phosphatidylethanolamine (dihexadecanoyl, n-C16:0) [periplasm] | several | - | EcolC_2682 | -
Phosphatidylethanolamine transport via ABC system (n-C16:1, periplasm) | H2O [cytosol] + ATP [cytosol] + phosphatidylethanolamine (dihexadec-9enoyl, n-C16:1) [cytosol] -> ADP [cytosol] + H+ [cytosol] + phosphatidylethanolamine (dihexadec-9enoyl, n-C16:1) [periplasm] + Phosphate [cytosol] | several | - | EcolC_2682 | -
Phosphatidylethanolamine transport via ABC system (n-C18:0, periplasm) | phosphatidylethanolamine (dioctadecanoyl, n-C18:0) [cytosol] + ATP [cytosol] + H2O [cytosol] -> H+ [cytosol] + Phosphate [cytosol] + phosphatidylethanolamine (dioctadecanoyl, n-C18:0) [periplasm] + ADP [cytosol] | several | - | EcolC_2682 | -
Phosphatidylethanolamine transport via ABC system (n-C18:1, periplasm) | H2O [cytosol] + ATP [cytosol] + phosphatidylethanolamine (dioctadec-11-enoyl, n-C18:1) [cytosol] -> H+ [cytosol] + Phosphate [cytosol] + ADP [cytosol] + phosphatidylethanolamine (dioctadec-11-enoyl, n-C18:1) [periplasm] | several | - | EcolC_2682 | -
Phosphatidylglycerol transport via ABC system (n-C12:0, periplasm) | H2O [cytosol] + ATP [cytosol] + Phosphatidylglycerol (didodecanoyl, n-C12:0) [cytosol] -> Phosphate [cytosol] + Phosphatidylglycerol (didodecanoyl, n-C12:0) [periplasm] + H+ [cytosol] + ADP [cytosol] | several | - | EcolC_2682 | -
Phosphatidylglycerol transport via ABC system (n-C14:0, periplasm) | H2O [cytosol] + ATP [cytosol] + Phosphatidylglycerol (ditetradecanoyl, n-C14:0) [cytosol] -> H+ [cytosol] + ADP [cytosol] + Phosphate [cytosol] + Phosphatidylglycerol (ditetradecanoyl, n-C14:0) [periplasm] | several | - | EcolC_2682 | -
Phosphatidylglycerol transport via ABC system (n-C14:1, periplasm) | H2O [cytosol] + ATP [cytosol] + Phosphatidylglycerol (ditetradec-7-enoyl, n-C14:1) [cytosol] -> Phosphate [cytosol] + ADP [cytosol] + H+ [cytosol] + Phosphatidylglycerol (ditetradec-7-enoyl, n-C14:1) [periplasm] | several | - | EcolC_2682 | -
Phosphatidylglycerol transport via ABC system (n-C16:0, periplasm) | Phosphatidylglycerol (dihexadecanoyl, n-C16:0) [cytosol] + H2O [cytosol] + ATP [cytosol] -> Phosphatidylglycerol (dihexadecanoyl, n-C16:0) [periplasm] + H+ [cytosol] + Phosphate [cytosol] + ADP [cytosol] | several | - | EcolC_2682 | -
Phosphatidylglycerol transport via ABC system (n-C16:1, periplasm) | ATP [cytosol] + H2O [cytosol] + Phosphatidylglycerol (dihexadec-9-enoyl, n-C16:1) [cytosol] -> H+ [cytosol] + Phosphate [cytosol] + Phosphatidylglycerol (dihexadec-9-enoyl, n-C16:1) [periplasm] + ADP [cytosol] | several | - | EcolC_2682 | -
Phosphatidylglycerol transport via ABC system (n-C18:0, periplasm) | H2O [cytosol] + ATP [cytosol] + Phosphatidylglycerol (dioctadecanoyl, n-C18:0) [cytosol] -> Phosphate [cytosol] + ADP [cytosol] + H+ [cytosol] + Phosphatidylglycerol (dioctadecanoyl, n-C18:0) [periplasm] | several | - | EcolC_2682 | -
Phosphatidylglycerol transport via ABC system (n-C18:1, periplasm) | H2O [cytosol] + ATP [cytosol] + Phosphatidylglycerol (dioctadec-11-enoyl, n-C18:1) [cytosol] -> ADP [cytosol] + H+ [cytosol] + Phosphate [cytosol] + Phosphatidylglycerol (dioctadec-11-enoyl, n-C18:1) [periplasm] | several | - | EcolC_2682 | -
Phosphatidylglycerophosphate transport via ABC system (n-C12:0, periplasm) | Phosphatidylglycerophosphate (didodecanoyl, n-C12:0) [cytosol] + H2O [cytosol] + ATP [cytosol] -> H+ [cytosol] + Phosphate [cytosol] + ADP [cytosol] + Phosphatidylglycerophosphate (didodecanoyl, n-C12:0) [periplasm] | several | - | EcolC_2682 | -
Phosphatidylglycerophosphate transport via ABC system (n-C14:0, periplasm) | Phosphatidylglycerophosphate (ditetradecanoyl, n-C14:0) [cytosol] + ATP [cytosol] + H2O [cytosol] -> Phosphate [cytosol] + ADP [cytosol] + H+ [cytosol] + Phosphatidylglycerophosphate (ditetradecanoyl, n-C14:0) [periplasm] | several | - | EcolC_2682 | -
Phosphatidylglycerophosphate transport via ABC system (n-C14:1, periplasm) | ATP [cytosol] + Phosphatidylglycerophosphate (ditetradec-7-enoyl, n-C14:1) [cytosol] + H2O [cytosol] -> ADP [cytosol] + Phosphatidylglycerophosphate (ditetradec-7-enoyl, n-C14:1) [periplasm] + Phosphate [cytosol] + H+ [cytosol] | several | - | EcolC_2682 | -
Phosphatidylglycerophosphate transport via ABC system (n-C16:0, periplasm) | H2O [cytosol] + ATP [cytosol] + Phosphatidylglycerophosphate (dihexadecanoyl, n-C16:0) [cytosol] -> H+ [cytosol] + ADP [cytosol] + Phosphatidylglycerophosphate (dihexadecanoyl, n-C16:0) [periplasm] + Phosphate [cytosol] | several | - | EcolC_2682 | -
Phosphatidylglycerophosphate transport via ABC system (n-C16:1, periplasm) | ATP [cytosol] + H2O [cytosol] + Phosphatidylglycerophosphate (dihexadec-9-enoyl, n-C16:1) [cytosol] -> ADP [cytosol] + H+ [cytosol] + Phosphate [cytosol] + Phosphatidylglycerophosphate (dihexadec-9-enoyl, n-C16:1) [periplasm] | several | - | EcolC_2682 | -
Phosphatidylglycerophosphate transport via ABC system (n-C18:0, periplasm) | ATP [cytosol] + H2O [cytosol] + Phosphatidylglycerophosphate (dioctadecanoyl, n-C18:0) [cytosol] -> ADP [cytosol] + Phosphatidylglycerophosphate (dioctadecanoyl, n-C18:0) [periplasm] + Phosphate [cytosol] + H+ [cytosol] | several | - | EcolC_2682 | -
Phosphatidylglycerophosphate transport via ABC system (n-C18:1, periplasm) | Phosphatidylglycerophosphate (dioctadec-11-enoyl, n-C18:1) [cytosol] + ATP [cytosol] + H2O [cytosol] -> ADP [cytosol] + Phosphate [cytosol] + H+ [cytosol] + Phosphatidylglycerophosphate (dioctadec-11-enoyl, n-C18:1) [periplasm] | several | - | EcolC_2682 | -
Protoheme transport via ABC system (periplasm) | H2O [cytosol] + ATP [cytosol] + Protoheme [cytosol] -> ADP [cytosol] + H+ [cytosol] + Protoheme [periplasm] + Phosphate [cytosol] | several | 3.6.3.41 | EcolC_1449 and EcolC_1450 and EcolC_1451 and EcolC_1452 and EcolC_1453 | -
L-phenylalanine reversible transport via proton symport (periplasm) | H+ [periplasm] + L-Phenylalanine [periplasm] <-> H+ [cytosol] + L-Phenylalanine [cytosol] | several | - | EcolC_2184 or EcolC_3547 or EcolC_3070 | -
Pantothenate sodium symporter (periplasm) | (R)-Pantothenate [periplasm] + Sodium [periplasm] -> (R)-Pantothenate [cytosol] + Sodium [cytosol] | several | - | EcolC_0448 | -
Propanal transport via channel (periplasm) | Propanal [cytosol] <-> Propanal [periplasm] | several | - | - | -
Na+/Propionate symporter (periplasm) | Sodium [periplasm] + Propionate (n-C3:0) [periplasm] -> Propionate (n-C3:0) [cytosol] + Sodium [cytosol] | several | - | EcolC_2580 | -
3-phenylpropionate transport via proton symport, reversible (periplasm) | H+ [periplasm] + Phenylpropanoate [periplasm] <-> H+ [cytosol] + Phenylpropanoate [cytosol] | several | - | EcolC_1141 | -
L-Prolinylglycine (Pro-Gly) transport via ABC system (periplasm) | H2O [cytosol] + ATP [cytosol] + L-Prolinylglycine [periplasm] -> H+ [cytosol] + Phosphate [cytosol] + L-Prolinylglycine [cytosol] + ADP [cytosol] | several | - | EcolC_0171 and EcolC_0172 and EcolC_0173 and EcolC_0174 and EcolC_0175 | -
L-proline transport via ABC system (periplasm) | ATP [cytosol] + H2O [cytosol] + L-Proline [periplasm] -> H+ [cytosol] + Phosphate [cytosol] + L-Proline [cytosol] + ADP [cytosol] | several | - | EcolC_1029 and EcolC_1028 and EcolC_1027 | -
L-proline reversible transport via proton symport (periplasm) | H+ [periplasm] + L-Proline [periplasm] <-> H+ [cytosol] + L-Proline [cytosol] | several | - | EcolC_3916 | -
Na+/Proline-L symporter (periplasm) | Sodium [periplasm] + L-Proline [periplasm] -> L-Proline [cytosol] + Sodium [cytosol] | several | - | EcolC_2580 | -
Psicoselysine transport via proton symport (periplasm) | psicoselysine [periplasm] + H+ [periplasm] -> H+ [cytosol] + psicoselysine [cytosol] | several | - | EcolC_0342 | -
Putrescine transport via ABC system (periplasm) | Putrescine [periplasm] + ATP [cytosol] + H2O [cytosol] -> H+ [cytosol] + ADP [cytosol] + Phosphate [cytosol] + Putrescine [cytosol] | several | 3.6.3.31 | (EcolC_2742 and EcolC_2741 and EcolC_2740 and EcolC_2739) or (EcolC_2477 and EcolC_2478 and EcolC_2479 and EcolC_2480) or (EcolC_2219 and EcolC_2218 and EcolC_2217 and EcolC_2216) | -
Putrescine/ornithine antiporter (periplasm) | Ornithine [cytosol] + Putrescine [periplasm] <-> Ornithine [periplasm] + Putrescine [cytosol] | several | - | EcolC_2964 | -
Arginine/ornithine antiporter (periplasm) | Ornithine [cytosol] + L-Arginine [periplasm] <-> L-Arginine [cytosol] + Ornithine [periplasm] | several | - | EcolC_2025 | -
Arginine/agmatine antiport (periplasm) | Agmatine [cytosol] + L-Arginine [periplasm] <-> Agmatine [periplasm] + L-Arginine [cytosol] | several | - | EcolC_3912 | -
L-arginine transport out via proton antiport (cytoplasm to periplasm) | H+ [periplasm] + L-Arginine [cytosol] -> H+ [cytosol] + L-Arginine [periplasm] | several | - | EcolC_0787 | -
L-arginine transport via ABC system (periplasm) | L-Arginine [periplasm] + ATP [cytosol] + H2O [cytosol] -> ADP [cytosol] + H+ [cytosol] + Phosphate [cytosol] + L-Arginine [cytosol] | several | 3.6.3.21 | (EcolC_1342 and EcolC_1345 and EcolC_1346 and EcolC_1344) or (EcolC_2733 and EcolC_2736 and EcolC_2735 and EcolC_2732 and EcolC_2734) | -
Ornithine transport via ABC system (periplasm) | Ornithine [periplasm] + H2O [cytosol] + ATP [cytosol] -> Phosphate [cytosol] + H+ [cytosol] + Ornithine [cytosol] + ADP [cytosol] | several | 3.6.3.21 | EcolC_1342 and EcolC_1345 and EcolC_1346 and EcolC_1344 | -
Putrescine transport in via proton symport | Putrescine [periplasm] + H+ [periplasm] -> H+ [cytosol] + Putrescine [cytosol] | several | - | EcolC_2329 or EcolC_2964 | -
Pyridoxine import | Pyridoxine [periplasm] -> Pyridoxine [cytosol] | several | - | - | -
Pyridoxal import | Pyridoxal [periplasm] -> Pyridoxal [cytosol] | several | - | - | -
Quinate transport (periplasm) | Quinate [periplasm] <-> Quinate [cytosol] | several | - | - | -
D-ribose transport via ABC system (periplasm) | D-Ribose [periplasm] + H2O [cytosol] + ATP [cytosol] -> H+ [cytosol] + Phosphate [cytosol] + ADP [cytosol] + D-Ribose [cytosol] | several | 3.6.3.17 | (EcolC_3780 and EcolC_3783 and EcolC_3782 and EcolC_3781) or (EcolC_4245 and EcolC_4243 and EcolC_4244 and EcolC_4246) or (EcolC_3939 and EcolC_3938 and EcolC_3940) | -
L-rhamnose transport via proton symport (periplasm) | L-Rhamnose [periplasm] + H+ [periplasm] -> H+ [cytosol] + L-Rhamnose [cytosol] | several | - | EcolC_4110 | -
D-sorbitol transport via PEP:Pyr PTS (periplasm) | D-Sorbitol [periplasm] + Phosphoenolpyruvate [cytosol] -> D-Sorbitol 6-phosphate [cytosol] + Pyruvate [cytosol] | several | - | EcolC_1263 and EcolC_1262 and EcolC_1010 and EcolC_1008 and EcolC_1009 | -
L-serine reversible transport via proton symport (periplasm) | L-Serine [periplasm] + H+ [periplasm] <-> H+ [cytosol] + L-Serine [cytosol] | several | - | EcolC_0916 or EcolC_0582 | -
L-serine via sodium symport (periplasm) | Sodium [periplasm] + L-Serine [periplasm] -> L-Serine [cytosol] + Sodium [cytosol] | several | - | EcolC_0611 | -
Shikimate transport in via proton symport (periplasm) | Shikimate [periplasm] + H+ [periplasm] -> H+ [cytosol] + Shikimate [cytosol] | several | - | EcolC_1662 | -
Sucrose transport via PEP:Pyr  (periplasm) | Sucrose [periplasm] + Phosphoenolpyruvate [cytosol] -> Pyruvate [cytosol] + Sucrose 6-phosphate [cytosol] | several | - | EcolC_1261 and EcolC_1250 and EcolC_1263 and EcolC_1262 | -
Sulfoacetate transport via ABC system (periplasm) | H2O [cytosol] + ATP [cytosol] + sulfoacetate [periplasm] -> ADP [cytosol] + Phosphate [cytosol] + sulfoacetate [cytosol] + H+ [cytosol] | several | - | EcolC_2660 and EcolC_2663 and EcolC_2662 | -
D-tartrate transport via proton symport (3 H) (periplasm) | 3 H+ [periplasm] + D-tartrate [periplasm] -> 3 H+ [cytosol] + D-tartrate [cytosol] | several | - | EcolC_3904 | -
Taurine transport via ABC system (periplasm) | Taurine [periplasm] + ATP [cytosol] + H2O [cytosol] -> H+ [cytosol] + Phosphate [cytosol] + ADP [cytosol] + Taurine [cytosol] | several | 3.6.3.36 | EcolC_3263 and EcolC_3262 and EcolC_3261 | -
Thiol:disulfide reductase (DsbC) | protein disulfide isomerase II (oxidized) [periplasm] + fused thiol:disulfide interchange protein (reduced) [cytosol] -> protein disulfide isomerase II (reduced) [periplasm] + fused thiol:disulfide interchange protein (oxidized) [cytosol] | several | - | EcolC_0816 and EcolC_3876 | -
Thiol:disulfide reductase (DsbG) | periplasmic disulfide isomerase/thiol-disulphide oxidase (oxidized) [periplasm] + fused thiol:disulfide interchange protein (reduced) [cytosol] -> fused thiol:disulfide interchange protein (oxidized) [cytosol] + periplasmic disulfide isomerase/thiol-disulphide oxidase (reduced) [periplasm] | several | - | EcolC_3876 and EcolC_3039 | -
Thymidine transport in via proton symport (periplasm) | Thymidine [periplasm] + H+ [periplasm] -> H+ [cytosol] + Thymidine [cytosol] | several | - | EcolC_1277 or EcolC_0750 | -
Thiamine transport via ABC system (periplasm) | ATP [cytosol] + H2O [cytosol] + Thiamin [periplasm] -> Phosphate [cytosol] + H+ [cytosol] + ADP [cytosol] + Thiamin [cytosol] | several | - | EcolC_3589 and EcolC_3590 and EcolC_3591 | -
Thymine transport out via proton antiport (periplasm) | H+ [periplasm] + Thymine [cytosol] -> H+ [cytosol] + Thymine [periplasm] | several | - | - | -
Trehalose transport via PEP:Pyr PTS (periplasm) | Phosphoenolpyruvate [cytosol] + Trehalose [periplasm] -> alpha,alpha'-Trehalose 6-phosphate [cytosol] + Pyruvate [cytosol] | several | 2.7.1.69 | EcolC_1261 and EcolC_1263 and EcolC_1262 and EcolC_3771 | -
L-tryptophan reversible transport via proton symport (periplasm) | H+ [periplasm] + L-Tryptophan [periplasm] <-> H+ [cytosol] + L-Tryptophan [cytosol] | several | - | EcolC_0537 or EcolC_4285 or EcolC_2184 or EcolC_3547 | -
L-tyrosine reversible transport via proton symport (periplasm) | H+ [periplasm] + L-Tyrosine [periplasm] <-> H+ [cytosol] + L-Tyrosine [cytosol] | several | - | EcolC_2184 or EcolC_1729 or EcolC_3547 or EcolC_3070 | -
Uracil transport in via proton symport (periplasm) | Uracil [periplasm] + H+ [periplasm] -> H+ [cytosol] + Uracil [cytosol] | several | - | EcolC_1179 | -
URAt2rpp | Uracil [periplasm] + H+ [periplasm] <-> H+ [cytosol] + Uracil [cytosol] | several | - | EcolC_2589 | -
Urea transport via facilitate diffusion (periplasm) | Urea [periplasm] <-> Urea [cytosol] | several | - | EcolC_4091 | -
Uridine transport in via proton symport (periplasm) | H+ [periplasm] + Uridine [periplasm] -> H+ [cytosol] + Uridine [cytosol] | several | - | EcolC_1277 or EcolC_0750 | -
L-valine transport via ABC system (periplasm) | H2O [cytosol] + ATP [cytosol] + L-Valine [periplasm] -> H+ [cytosol] + L-Valine [cytosol] + ADP [cytosol] + Phosphate [cytosol] | several | - | EcolC_0262 and EcolC_0261 and EcolC_0259 and EcolC_0256 and EcolC_0260 | -
L-valine reversible transport via proton symport (periplasm) | H+ [periplasm] + L-Valine [periplasm] <-> H+ [cytosol] + L-Valine [cytosol] | several | - | EcolC_3232 or (EcolC_1024 and EcolC_1025) | -
Xanthine transport in via proton symport (periplasm) | H+ [periplasm] + Xanthine [periplasm] -> Xanthine [cytosol] + H+ [cytosol] | several | - | EcolC_0057 or EcolC_0826 | -
Xanthine reversible transport (periplasm) | Xanthine [periplasm] <-> Xanthine [cytosol] | several | - | - | -
L-xylulose transport in via proton symport (periplasm) | L-Xylulose [periplasm] + H+ [periplasm] -> H+ [cytosol] + L-Xylulose [cytosol] | several | - | yiaM and EcolC_0136 and EcolC_0135 | -
D-xylose transport via ABC system (periplasm) | H2O [cytosol] + ATP [cytosol] + D-Xylose [periplasm] -> H+ [cytosol] + D-Xylose [cytosol] + Phosphate [cytosol] + ADP [cytosol] | several | - | EcolC_0148 and EcolC_0147 and EcolC_0146 | -
D-xylose transport in via proton symport (periplasm) | H+ [periplasm] + D-Xylose [periplasm] -> D-Xylose [cytosol] + H+ [cytosol] | several | - | EcolC_3998 | -
4-hydroxy-L-threonine transport | H+ [periplasm] + 4-Hydroxy-L-threonine [periplasm] <-> 4-Hydroxy-L-threonine [cytosol] + H+ [cytosol] | several | - | EcolC_0582 | -
1-deoxy-d-xyluose transport | H+ [periplasm] + 1-deoxy-D-xylulose [periplasm] -> H+ [cytosol] + 1-deoxy-D-xylulose [cytosol] | several | - | - | -
N-Acetyl-D-galactosamine transport via PEP:Pyr PTS  (periplasm) | Phosphoenolpyruvate [cytosol] + N-Acetyl-D-galactosamine [periplasm] -> Pyruvate [cytosol] + N Acetyl D galactosamine 6 phosphate [cytosol] | several | - | EcolC_0567 and EcolC_0566 and EcolC_0565 and EcolC_0564 and EcolC_0563 | -
L-arabinose transport via ABC system (periplasm) | H2O [cytosol] + ATP [cytosol] + L-Arabinose [periplasm] -> Phosphate [cytosol] + H+ [cytosol] + ADP [cytosol] + L-Arabinose [cytosol] | several | 3.6.3.17 | EcolC_1734 and EcolC_1735 and EcolC_1736 | -
L-arabinose transport via proton symport (periplasm) | H+ [periplasm] + L-Arabinose [periplasm] <-> H+ [cytosol] + L-Arabinose [cytosol] | several | - | EcolC_0874 | -
L-arabinose transport via proton antiport (periplasm) | H+ [periplasm] + L-Arabinose [cytosol] -> L-Arabinose [periplasm] + H+ [cytosol] | several | - | EcolC_2130 | -
Lysine/Cadaverine antiporter (periplasm) | 1,5-Diaminopentane [cytosol] + H+ [periplasm] + L-Lysine [periplasm] -> H+ [cytosol] + 1,5-Diaminopentane [periplasm] + L-Lysine [cytosol] | several | - | EcolC_3895 | -
L-lysine transport out via proton antiport (cytoplasm to periplasm) | H+ [periplasm] + L-Lysine [cytosol] -> H+ [cytosol] + L-Lysine [periplasm] | several | - | EcolC_0787 | -
L-lysine transport via ABC system (periplasm) | ATP [cytosol] + H2O [cytosol] + L-Lysine [periplasm] -> H+ [cytosol] + Phosphate [cytosol] + L-Lysine [cytosol] + ADP [cytosol] | several | 3.6.3.21 | EcolC_1342 and EcolC_1345 and EcolC_1346 and EcolC_1344 | -
L-lysine transport in via proton symport (periplasm) | H+ [periplasm] + L-Lysine [periplasm] -> H+ [cytosol] + L-Lysine [cytosol] | several | - | EcolC_1492 | -
Citrate transport out via proton antiport (periplasm) | Citrate [cytosol] + H+ [periplasm] -> H+ [cytosol] + Citrate [periplasm] | several | - | - | -
Citrate transport via succinate antiport (periplasm) | Citrate [periplasm] + Succinate [cytosol] -> Citrate [cytosol] + Succinate [periplasm] | several | - | EcolC_3032 | -
Succinate transport via proton symport (2 H) (periplasm) | 2 H+ [periplasm] + Succinate [periplasm] -> 2 H+ [cytosol] + Succinate [cytosol] | several | - | EcolC_0189 | -
Succinate:aspartate antiporter (periplasm) | L-Aspartate [periplasm] + Succinate [cytosol] -> L-Aspartate [cytosol] + Succinate [periplasm] | several | - | EcolC_3874 or EcolC_3904 or EcolC_3023 | - Closed in the default model.
Succintate transport via proton symport (3 H) (periplasm) | 3 H+ [periplasm] + Succinate [periplasm] -> Succinate [cytosol] + 3 H+ [cytosol] | several | - | EcolC_3904 or EcolC_3874 | -
Succinate transport out via proton antiport (periplasm) | H+ [periplasm] + Succinate [cytosol] -> Succinate [periplasm] + H+ [cytosol] | several | - | - | -
Tartrate/succinate antiporter (periplasm) | Succinate [cytosol] + L-tartrate [periplasm] <-> L-tartrate [cytosol] + Succinate [periplasm] | several | - | EcolC_0636 | -
Succinate:fumarate antiporter (periplasm) | Succinate [cytosol] + Fumarate [periplasm] -> Fumarate [cytosol] + Succinate [periplasm] | several | - | EcolC_3904 or EcolC_3023 or EcolC_3874 | - Closed in the default model.
Succinate:malate antiporter (periplasm) | Succinate [cytosol] + L-Malate [periplasm] -> Succinate [periplasm] + L-Malate [cytosol] | several | - | EcolC_3874 or EcolC_3904 or EcolC_3023 | - Closed in the default model.
L-malate transport out via proton antiport (periplasm) | H+ [periplasm] + L-Malate [cytosol] -> H+ [cytosol] + L-Malate [periplasm] | several | - | - | -
Malate transport via proton symport (2 H) (periplasm) | L-Malate [periplasm] + 2 H+ [periplasm] -> L-Malate [cytosol] + 2 H+ [cytosol] | several | - | EcolC_0189 | -
Malate transport via proton symport (3 H) (periplasm) | 3 H+ [periplasm] + L-Malate [periplasm] -> 3 H+ [cytosol] + L-Malate [cytosol] | several | - | EcolC_3904 or EcolC_3874 | -
Succinate:D-tartrate antiporter (periplasm) | D-tartrate [periplasm] + Succinate [cytosol] -> D-tartrate [cytosol] + Succinate [periplasm] | several | - | EcolC_3904 | - Closed in the default model.
D-carnitine transport via ABC system (periplasm) | D-Carnitine [periplasm] + H2O [cytosol] + ATP [cytosol] -> Phosphate [cytosol] + D-Carnitine [cytosol] + ADP [cytosol] + H+ [cytosol] | several | - | EcolC_1029 and EcolC_1028 and EcolC_1027 | -
D-carnitine outward transport (H+ antiport) | H+ [periplasm] + D-Carnitine [periplasm] <-> H+ [cytosol] + D-Carnitine [cytosol] | several | - | EcolC_3916 | -
L-carnitine/D-carnitine antiporter (periplasm) | D-Carnitine [cytosol] + L-Carnitine [periplasm] -> D-Carnitine [periplasm] + L-Carnitine [cytosol] | several | - | EcolC_3615 | -
L-cysteine export via ABC system (cytoplasm to periplasm) | L-Cysteine [cytosol] + H2O [cytosol] + ATP [cytosol] -> ADP [cytosol] + Phosphate [cytosol] + L-Cysteine [periplasm] + H+ [cytosol] | several | 3.6.3.21 | EcolC_2710 and EcolC_2709 | -
L-cysteine uptake via ABC system (periplasm) | L-Cysteine [periplasm] + H2O [cytosol] + ATP [cytosol] -> ADP [cytosol] + Phosphate [cytosol] + H+ [cytosol] + L-Cysteine [cytosol] | several | 3.6.3.21 | - | -
L-cysteine export via facilitated transport | L-Cysteine [cytosol] -> L-Cysteine [periplasm] | several | - | EcolC_1099 or EcolC_2125 | -
Formate transport via proton symport (uptake only, periplasm) | H+ [periplasm] + Formate [periplasm] -> Formate [cytosol] + H+ [cytosol] | several | - | EcolC_2692 or EcolC_1184 | -
Formate transport via diffusion (cytoplasm to periplasm) | Formate [cytosol] -> Formate [periplasm] | several | - | EcolC_2692 or EcolC_1184 | -
Glutathione export via ABC system (cytoplasm to periplasm) | H2O [cytosol] + ATP [cytosol] + Reduced glutathione [cytosol] -> ADP [cytosol] + Phosphate [cytosol] + Reduced glutathione [periplasm] + H+ [cytosol] | several | - | EcolC_2710 and EcolC_2709 | -
Reduced glutathione via ABC system (periplasm) | H2O [cytosol] + Reduced glutathione [periplasm] + ATP [cytosol] -> ADP [cytosol] + Phosphate [cytosol] + H+ [cytosol] + Reduced glutathione [cytosol] | several | - | EcolC_2815 and EcolC_2814 and EcolC_2813 and EcolC_2812 | -
Lactose transport via proton aniport (periplasm) | H+ [periplasm] + Lactose [cytosol] -> H+ [cytosol] + Lactose [periplasm] | several | - | EcolC_1478 or EcolC_3587 or EcolC_2130 | -
Lactose transport via proton symport (periplasm) | Lactose [periplasm] + H+ [periplasm] <-> H+ [cytosol] + Lactose [cytosol] | several | - | EcolC_3282 | -
Melibiose transport in via symport (periplasm) | H+ [periplasm] + Melibiose [periplasm] -> H+ [cytosol] + Melibiose [cytosol] | several | - | EcolC_3907 | -
Melibiose transport in via antiport (periplasm) | H+ [periplasm] + Melibiose [cytosol] -> H+ [cytosol] + Melibiose [periplasm] | several | - | EcolC_2130 | -
Spermidine transport via ABC system (periplasm) | ATP [cytosol] + H2O [cytosol] + Spermidine [periplasm] -> ADP [cytosol] + Phosphate [cytosol] + Spermidine [cytosol] + H+ [cytosol] | several | 3.6.3.31 | (EcolC_2477 and EcolC_2478 and EcolC_2479 and EcolC_2480) or (EcolC_2219 and EcolC_2218 and EcolC_2217 and EcolC_2216) | -
Spermidine transport out via proton antiport (periplasm) | H+ [periplasm] + Spermidine [cytosol] -> H+ [cytosol] + Spermidine [periplasm] | several | - | EcolC_2031 and EcolC_2030 | -
L-threonine transport via ABC system (periplasm) | H2O [cytosol] + ATP [cytosol] + L-Threonine [periplasm] -> ADP [cytosol] + Phosphate [cytosol] + H+ [cytosol] + L-Threonine [cytosol] | several | - | EcolC_0262 and EcolC_0261 and EcolC_0259 and EcolC_0256 and EcolC_0260 | -
L-threonine efflux transport via proton antiport (periplasm) | H+ [periplasm] + L-Threonine [cytosol] -> H+ [cytosol] + L-Threonine [periplasm] | several | - | EcolC_2830 or EcolC_4185 | -
L-threonine reversible transport via proton symport (periplasm) | H+ [periplasm] + L-Threonine [periplasm] <-> H+ [cytosol] + L-Threonine [cytosol] | several | - | EcolC_0582 | -
L-threonine  via sodium symport (periplasm) | Sodium [periplasm] + L-Threonine [periplasm] -> L-Threonine [cytosol] + Sodium [cytosol] | several | - | EcolC_0611 | -
D-arabinose transport via proton symport (periplasm) | H+ [periplasm] + D-Arabinose [periplasm] <-> H+ [cytosol] + D-Arabinose [cytosol] | several | - | EcolC_0874 | -
D-arabinose transport via proton antiport (periplasm) | D-Arabinose [cytosol] + H+ [periplasm] -> H+ [cytosol] + D-Arabinose [periplasm] | several | - | EcolC_2130 | -
D-arabinose transport via ABC system (periplasm) | D-Arabinose [periplasm] + ATP [cytosol] + H2O [cytosol] -> Phosphate [cytosol] + D-Arabinose [cytosol] + H+ [cytosol] + ADP [cytosol] | several | - | EcolC_1734 and EcolC_1735 and EcolC_1736 | -